One subsystem of AGORA 1.03 Escherichia coli UTI89 (UPEC), a genome-scale metabolic model of Escherichia coli UTI89 (UPEC): 3 reactions and 1 gene.

- H2O + 1D-myo-inositol 1-phosphate(2-) → myo-inositol + phosphate in the cytosol. Myo-Inositol 1-Phosphatase (EC 3.1.3.25), encoded by 364106.8.peg.2859.
- H2O + 1D-myo-inositol 3-phosphate(2-) → myo-inositol + phosphate in the cytosol. Myo-Inositol 3-Phosphatase (EC 3.1.3.25), encoded by 364106.8.peg.2859.
- H2O + 1D-myo-inositol 4-phosphate(2-) → myo-inositol + phosphate in the cytosol. Myo-Inositol 4-Phosphatase (EC 3.1.3.25), encoded by 364106.8.peg.2859.

Subsystem: Inositol phosphate metabolism